Organism: Bos taurus
Category: Metabolite Pathway / Metabolic
Propagated by homology from SMP0033636

## Summary
A triglyceride (TG, triacylglycerol, TAG, or triacylglyceride) is an ester derived from glycerol and three fatty acids. Triglycerides are the main constituents of body fat in humans and other animals, as well as vegetable fat. They are also present in the blood to enable the bidirectional transference of adipose fat and blood glucose from the liver, and are a major component of human skin oils (Wikipedia). De novo biosynthesis of triglycerides is also known as the phosphatidic acid pathway, and it is mainly associated with the liver and adipose tissue. All membrane-localized enzymes are coloured dark green in the image. First, dihydroxyacetone phosphate (or glycerone phosphate) from glycolysis is used by the cytosolic enzyme glycerol-3-phosphate dehydrogenase [NAD(+)] to synthesize sn-glycerol 3-phosphate. Second, the mitochondrial outer membrane enzyme glycerol-3-phosphate acyltransferase esterifies an acyl-group to the sn-1 position of sn-glycerol 3-phosphate to form 1-acyl-sn-glycerol 3-phosphate (lysophosphatidic acid or LPA). The next three steps are localized to the endoplasmic reticulum membrane. The enzyme 1-acyl-sn-glycerol-3-phosphate acyltransferase converts LPA into phosphatidic acid (1,2-diacyl-sn-glycerol 3-phosphate) by esterifying an acyl-group to the sn-2 position of the glycerol backbone. Next, magnesium-dependent phosphatidate phosphatase catalyzes the conversion of phosphatidic acid into diacylglycerol. Last, the enzyme diacylglycerol O-acyltransferase synthesizes triacylglycerol from diacylglycerol and a fatty acyl-CoA.

## Proteins
Glycerol-3-phosphate dehydrogenase [NAD(+)], cytoplasmic (GPD1, Q5EA88); Dihydroxyacetone phosphate acyltransferase (GNPAT, A4IF87); Lipin 1 (LPIN1, E1BPE8); Diacylglycerol O-acyltransferase 1 (DGAT1, Q8MK44); 1-acyl-sn-glycerol-3-phosphate acyltransferase alpha (AGPAT1, Q95JH2)

## Metabolites
Anteisoheptadecanoyl-CoA; Coenzyme A; DG(20:0/13:0/0:0); Dihydroxyacetone phosphate; Eicosanoyl-CoA; Glycerol 3-phosphate; Hydrogen Ion; LPA(20:0/0:0); NAD; NADH; PA(20:0/13:0); Phosphate; TG(20:0/13:0/a-17:0); Tridecanoyl-CoA; Water

## Reactions and transport
1. NADH + Dihydroxyacetone phosphate + Hydrogen Ion => NAD + Glycerol 3-phosphate; catalyst: Glycerol-3-phosphate dehydrogenase [NAD(+)], cytoplasmic (GPD1)
2. Eicosanoyl-CoA + Glycerol 3-phosphate => Coenzyme A + LPA(20:0/0:0); catalyst: Dihydroxyacetone phosphate acyltransferase (GNPAT)
3. Transport: LPA(20:0/0:0) [Mitochondrial Outer Membrane] => LPA(20:0/0:0) [Endoplasmic Reticulum Membrane]
4. LPA(20:0/0:0) + Tridecanoyl-CoA => Coenzyme A + PA(20:0/13:0); catalyst: 1-acyl-sn-glycerol-3-phosphate acyltransferase alpha (AGPAT1)
5. Water + PA(20:0/13:0) => Phosphate + DG(20:0/13:0/0:0); catalyst: Lipin 1 (LPIN1)
6. Anteisoheptadecanoyl-CoA + DG(20:0/13:0/0:0) => Coenzyme A + TG(20:0/13:0/a-17:0); catalyst: Diacylglycerol O-acyltransferase 1 (DGAT1)

## Linked pathways
Glycolysis via Dihydroxyacetone phosphate

## References
PMID 8944226, PMID 16305752, PMID 11860120, PMID 19393038, PMID 11827942, PMID 12077321

Pathway: De Novo Triacylglycerol Biosynthesis TG(20:0/13:0/a-17:0) (SMP0109104, PW110147)